AGORA2 Staphylococcus epidermidis VCU123: Xenobiotics metabolism
Organism: Staphylococcus epidermidis VCU123
29 reactions and 27 genes.

1. alcophosphamide:NAD+ oxidoreductase
   Aldophosphamide + H+ + NADH <=> Alcophosphamide + NAD+  (cytosol)
   Genes: SEVCU123_RS02840 or WP_001832329.1 or SEVCU123_RS00235

2. benzene-1,4-dicarboxylate, NADH:oxygen oxidoreductase
   1,4-Benzenedicarboxylic acid + H+ + NADH + O2 => (3S,4R)-3,4-Dihydroxycyclohexa-1,5-diene-1,4-dicarboxylate + NAD+  (cytosol)
   Genes: EQW00_RS10435

3. 2-carboxybenzaldehyde dehydrogenase
   H2O + NAD+ + o-Formylbenzoic acid <=> 2 H+ + NADH + Phthalate  (cytosol)
   Genes: WP_002439689.1 or SEVCU123_RS06200

4. Acetyl-CoA:chloramphenicol O3-acetyltransferase
   Acetyl-CoA + Chloramphenicol <=> Chloramphenicol 3-acetate + CoA  (cytosol)
   Genes: SEVCU123_RS05915 or WP_001831747.1

5. cis-3-Chloro-2-propene-1-ol:NAD+ oxidoreductase
   cis-3-Chloro-2-propene-1-ol + NAD+ <=> cis-3-Chloroallyl aldehyde + H+ + NADH  (cytosol)
   Genes: SEVCU123_RS02840 or SEVCU123_RS00235 or WP_001832329.1

6. Malonyl-CoA:3,4-dichloroaniline N-malonyltransferase
   3,4-Dichloroaniline + Malonyl-CoA <=> N-(3,4-Dichlorophenyl)-malonamate + CoA  (cytosol)
   Genes: SEVCU123_RS04485

7. Dichloromethane chloride-lyase (chloride-hydrolysing)
   Dichloromethane + H2O <=> 2 Hydrochloric Acid + formaldehyde  (cytosol)
   Genes: WP_002467877.1 or SEVCU123_RS01575

8. formaldehyde:NAD+ oxidoreductase (mycothiol-formylating)
   formaldehyde + Mycothiol + NAD+ <=> H+ + NADH + S-Formylmycothiol  (cytosol)
   Genes: WP_002439689.1 or SEVCU123_RS06200

9. 5,6-dihydro-5-fluorouracil amidohydrolase
   5,6-Dihydro-5-fluorouracil + H2O <=> alpha-Fluoro-beta-ureidopropionic acid + H+  (cytosol)
   Genes: SEVCU123_RS01940 or SEVCU123_RS09975

10. 5-deoxy-5-fluorocytidine aminohydrolase
   5-Deoxy-5-fluorocytidine + H2O + H+ <=> 5-Deoxy-5-fluorouridine + Ammonium  (cytosol)
   Genes: SEVCU123_RS10655

11. ATP:5-fluorodeoxyuridine 5-phosphotransferase
   5-Fluorodeoxyuridine + ATP <=> 5-Fluorodeoxyuridine monophosphate + ADP  (cytosol)
   Genes: cysC

12. 5-fluorouridine monophosphate:diphosphate phospho-alpha-D-ribosyl-transferase
   5-Fluorouracil + H+ + 5-Phospho-alpha-D-ribose 1-diphosphate <=> 5-Fluorouridine monophosphate + Diphosphate  (cytosol)
   Genes: WP_001831721.1 or SEVCU123_RS10690

13. ATP:guanidinoethyyl-methyl-phosphate phosphotransferase
   ATP + Guanidinoethyl methyl phosphate <=> ADP + H+ + N-Phosphoguanidinoethyl methyl phosphate  (cytosol)
   Genes: SEVCU123_RS01815

14. Trichloroethanol:NAD+ Oxidoreductase, EC 1.1.1.1
   Chloral Hydrate + H+ + NADH => Trichloroethanol + H2O + NAD+  (cytosol)
   Genes: SEVCU123_RS02840 or SEVCU123_RS00235 or WP_001832329.1
   KEGG R07105

15. 4-Hydroxymethylsalicylaldehyde: NAD+ Oxidoreductase
   2-Hydroxy-4-hydroxymethyl-benzaldehyde + H2O + NAD+ <=> 4-Hydroxymethylsalicylate + 2 H+ + NADH  (cytosol)
   Genes: WP_002439689.1 or SEVCU123_RS06200

16. 1-Hydroxy-2-naphthaldehyde: NAD+ Oxidoreductase
   1-Hydroxy-2-naphthaldehyde + H2O + NAD+ <=> 1-Hydroxy-2-naphthoate + 2 H+ + NADH  (cytosol)
   Genes: WP_002439689.1 or SEVCU123_RS06200

17. 4-hydroxy-5-phenyltetrahydro-1,3-oxazin-2-one:NAD+ oxidoreductase
   4-Hydroxy-5-phenyltetrahydro-1,3-oxazin-2-one + NAD+ <=> 5-Phenyl-1,3-oxazinane-2,4-dione + H+ + NADH  (cytosol)
   Genes: SEVCU123_RS02840 or SEVCU123_RS00235 or WP_001832329.1

18. ATP:5-methyldeoxycytidine-5-phosphate phosphotransferase
   ATP + Deoxy-5-methylcytidylate <=> 5-Methyldeoxycytidine diphosphate + ADP  (cytosol)
   Genes: pyrH

19. 3-Methylsalicylaldehyde: NAD+ Oxidoreductase
   H2O + 2-Hydroxy-3-methylbenzaldehyde + NAD+ <=> 3-Methylsalicylate + 2 H+ + NADH  (cytosol)
   Genes: WP_002439689.1 or SEVCU123_RS06200

20. 1-Naphthaldehyde: NAD+ Oxidoreductase
   1-Naphthaldehyde + H2O + NAD+ <=> alpha-Naphthoic acid + 2 H+ + NADH  (cytosol)
   Genes: SEVCU123_RS06200 or WP_002439689.1

21. 2-Naphthaldehyde: NAD+ Oxidoreductase
   2-Naphthaldehyde + H2O + NAD+ <=> beta-Naphthoic acid + 2 H+ + NADH  (cytosol)
   Genes: WP_002439689.1 or SEVCU123_RS06200

22. Penicillin hydrolase
   H2O + Penicillin <=> H+ + Penicilloic acid  (cytosol)
   Genes: SEVCU123_RS01940 or SEVCU123_RS09975

23. Pentanamide amidohydrolase
   H2O + Pentanamide <=> Valeric Acid + Ammonium  (cytosol)
   Genes: pxpB or EQW00_RS06230

24. Penicillin G Hydrolase
   H2O + Penicillin G => Benzylpenicilloic acid + H+  (cytosol)
   Genes: SEVCU123_RS09975 or SEVCU123_RS01940

25. 2-phenyl-1,3-propanediol monocarbamate:NAD+ oxidoreductase
   2-Phenyl-1,3-propanediol monocarbamate + NAD+ <=> 3-Carbamoyl-2-phenylpropionaldehyde + H+ + NADH  (cytosol)
   Genes: SEVCU123_RS02840 or WP_001832329.1 or SEVCU123_RS00235

26. ATP:streptomycin 6-phosphotransferase
   ATP + Streptomycin <=> ADP + Streptomycin 6-phosphate  (cytosol)
   Genes: SEVCU123_RS07840 or SEVCU123_RS07845

27. trans-3-Chloro-2-propene-1-ol:NAD+ oxidoreductase
   NAD+ + trans-3-Chloro-2-propene-1-ol <=> H+ + NADH + trans-3-Chloroallyl aldehyde  (cytosol)
   Genes: SEVCU123_RS02840 or WP_001832329.1 or SEVCU123_RS00235

28. 6-thioinosine 5-monophosphate:NAD+ oxidoreductase
   6-Thioinosine 5-monophosphate + H2O + NAD+ <=> 6-Thioxanthine 5-monophosphate + H+ + NADH  (cytosol)
   Genes: WP_002489084.1

29. ATP:viomycin O-phosphotransferase
   ATP + Viomycin <=> ADP + H+ + O-Phosphoviomycin  (cytosol)
   Genes: SEVCU123_RS08230 or EQW00_RS06400 or WP_002470339.1

Genes: SEVCU123_RS02840, WP_001832329.1, SEVCU123_RS00235, EQW00_RS10435, WP_002439689.1, SEVCU123_RS06200, SEVCU123_RS05915, WP_001831747.1, SEVCU123_RS04485, WP_002467877.1, SEVCU123_RS01575, SEVCU123_RS01940, SEVCU123_RS09975, SEVCU123_RS10655, cysC, WP_001831721.1, SEVCU123_RS10690, SEVCU123_RS01815, pyrH, pxpB, EQW00_RS06230, SEVCU123_RS07840, SEVCU123_RS07845, WP_002489084.1, SEVCU123_RS08230, EQW00_RS06400, WP_002470339.1